Path2Models BMID000000142599: Reactions with no subsystem (part 1 of 6)
Organism: Gluconacetobacter diazotrophicus (strain ATCC 49037 / DSM 5601 / PAl5)
833 reactions and 669 genes.

1. R05062 (MNXR15891_i), EC 1.1.2.8, 1.1.99.8
   prop-2-ynal + pyrroloquinoline quinol(3-) <-> prop-2-yn-1-ol + pyrroloquinoline quinone  (intracellular)
   Genes: GDIA_RS01345

2. Cystathionine L-homocysteine-lyase (deaminating) (MNXR14767_i), EC 4.4.1.8
   H2O + cystathionine <-> homocysteine zwitterion + NH4(+) + pyruvate  (intracellular)
   Genes: metC

3. MNXR55115_i, EC 3.5.1.6
   H(+) + H(+) + 3-ureido-isobutyrate + H2O <-> CO(2) + NH4(+) + (R)-3-aminoisobutyric acid zwitterion  (intracellular)

4. pyruvate:NAD+ 2-oxidoreductase (CoA-acetylating) (MNXR4132_i), EC 1.2.1.-, 1.2.1.51, 1.2.4.1, 1.8.1.4, 2.3.1.12
   CoA + pyruvate + NAD(+) <-> NADH(2-) + CO(2) + acetyl-CoA(4-)  (intracellular)
   Genes: pdhA or GDIA_RS00835 or GDIA_RS00840 or lpdA or GDIA_RS03680 or lpdA or GDIA_RS17635 or GDIA_RS17640 or GDIA_RS17645 or MetaCyc_GJPS_1977_MONOMER

5. Acetyl-CoA:carbon-dioxide ligase (ADP-forming) (MNXR48676_i), EC 6.4.1.2
   acetyl-CoA(4-) + Carboxybiotin-carboxyl-carrier protein <-> malonyl-CoA(5-) + Holo-[carboxylase]  (intracellular)
   Genes: GDIA_RS02035 or accD or accC or GDIA_RS10345 or accC or GDIA_RS11455

6. biotin-carboxyl-carrier-protein:carbon-dioxide ligase (ADP-forming) (MNXR48675_i), EC 6.3.4.14
   ATP + bicarbonate + Holo-[carboxylase] <-> Carboxybiotin-carboxyl-carrier protein + ADP + phosphate  (intracellular)
   Genes: accC or accC or GDIA_RS02035 or accD or GDIA_RS10345 or GDIA_RS11455

7. MNXR61944_i, EC 2.3.1.86
   H(+) + NADH(2-) + acetyl-CoA(4-) + NADPH + malonyl-CoA <-> CoA + CO(2) + acyl-CoA + NADP(+) + NAD(+)  (intracellular)
   Genes: MetaCyc_GJPS_2437_MONOMER

8. MNXR20512_i, EC 1.2.1.50
   H(+) + acyl-CoA + NADPH <-> CoA + NADP(+) + long-chain aldehydes  (intracellular)
   Genes: MetaCyc_GJPS_3052_MONOMER

9. MNXR23871_i, EC 1.1.1.100
   H(+) + NADPH + a 3-oxo-decanoyl-[acp] <-> NADP(+) + an (R)-3-hydroxydecanoyl-[acp]  (intracellular)
   Genes: MetaCyc_GJPS_228_MONOMER or MetaCyc_GJPS_238_MONOMER or MetaCyc_GJPS_268_MONOMER or MetaCyc_GJPS_1923_MONOMER or MetaCyc_GJPS_2437_MONOMER or MetaCyc_GJPS_2679_MONOMER or MetaCyc_GJPS_2810_MONOMER or MetaCyc_GJPS_2990_MONOMER or MetaCyc_GJPS_3053_MONOMER

10. MNXR20342_i, EC 4.2.1.59
   H2O + a trans-Δ2-decenoyl-[acp] <-> an (R)-3-hydroxydecanoyl-[acp]  (intracellular)

11. MNXR64037_i, EC 1.1.1.100
   H(+) + a cis,cis-delta9,21-3-oxo-C40:2-[acp] + NADPH <-> a cis,cis-delta9,21-3-hydroxyC40:2-[acp] + NADP(+)  (intracellular)
   Genes: MetaCyc_GJPS_228_MONOMER or MetaCyc_GJPS_238_MONOMER or MetaCyc_GJPS_268_MONOMER or MetaCyc_GJPS_1923_MONOMER or MetaCyc_GJPS_2679_MONOMER or MetaCyc_GJPS_2810_MONOMER or MetaCyc_GJPS_2990_MONOMER or MetaCyc_GJPS_3053_MONOMER

12. MNXR23868_i, EC 1.1.1.100
   H(+) + NADPH + a 3-oxo-octanoyl-[acp] <-> a (R)-3-hydroxyoctanoyl-[acp] + NADP(+)  (intracellular)
   Genes: MetaCyc_GJPS_228_MONOMER or MetaCyc_GJPS_238_MONOMER or MetaCyc_GJPS_268_MONOMER or MetaCyc_GJPS_1923_MONOMER or MetaCyc_GJPS_2437_MONOMER or MetaCyc_GJPS_2679_MONOMER or MetaCyc_GJPS_2810_MONOMER or MetaCyc_GJPS_2990_MONOMER or MetaCyc_GJPS_3053_MONOMER

13. MNXR20007_i, EC 4.2.1.59
   H2O + a trans oct-2-enoyl-[acp] <-> a (R)-3-hydroxyoctanoyl-[acp]  (intracellular)
   Genes: MetaCyc_GJPS_2437_MONOMER

14. MNXR24442_i, EC 1.1.1.100
   NADPH + a 3-oxo-behenoyl-[acp] <-> NADP(+) + a (R)-3-hydroxybehenoyl-[acp]  (intracellular)
   Genes: MetaCyc_GJPS_228_MONOMER or MetaCyc_GJPS_238_MONOMER or MetaCyc_GJPS_268_MONOMER or MetaCyc_GJPS_1923_MONOMER or MetaCyc_GJPS_2679_MONOMER or MetaCyc_GJPS_2810_MONOMER or MetaCyc_GJPS_2990_MONOMER or MetaCyc_GJPS_3053_MONOMER

15. MNXR24505_i, EC 4.2.1.-
   H2O + a trans-docos-2-enoyl-[acp] <-> a (R)-3-hydroxybehenoyl-[acp]  (intracellular)

16. MNXR64011_i, EC 1.1.1.100
   H(+) + a cis,cis-delta13,31-3-oxo-C50:2-[acp] + NADPH <-> a cis,cis-delta13,31-3-hydroxy C50:2-[acp] + NADP(+)  (intracellular)
   Genes: MetaCyc_GJPS_228_MONOMER or MetaCyc_GJPS_238_MONOMER or MetaCyc_GJPS_268_MONOMER or MetaCyc_GJPS_1923_MONOMER or MetaCyc_GJPS_2679_MONOMER or MetaCyc_GJPS_2810_MONOMER or MetaCyc_GJPS_2990_MONOMER or MetaCyc_GJPS_3053_MONOMER

17. MNXR24130_i, EC 1.1.1.100
   H(+) + a 3-oxo-cis-Δ5-dodecenoyl-[acp] + NADPH <-> a 3R-hydroxy cis Δ5-dodecenoyl-[acp] + NADP(+)  (intracellular)
   Genes: MetaCyc_GJPS_228_MONOMER or MetaCyc_GJPS_238_MONOMER or MetaCyc_GJPS_268_MONOMER or MetaCyc_GJPS_1923_MONOMER or MetaCyc_GJPS_2679_MONOMER or MetaCyc_GJPS_2810_MONOMER or MetaCyc_GJPS_2990_MONOMER or MetaCyc_GJPS_3053_MONOMER

18. MNXR24131_i, EC 4.2.1.59
   a trans-Δ3-cis-Δ5-dodecenoyl-[acp] + H2O <-> a 3R-hydroxy cis Δ5-dodecenoyl-[acp]  (intracellular)

19. MNXR23878_i, EC 1.1.1.100
   H(+) + NADPH + a 3-oxo-myristoyl-[acp] <-> NADP(+) + an (3R)-3-hydroxymyristoyl-[acp]  (intracellular)
   Genes: MetaCyc_GJPS_228_MONOMER or MetaCyc_GJPS_238_MONOMER or MetaCyc_GJPS_268_MONOMER or MetaCyc_GJPS_1923_MONOMER or MetaCyc_GJPS_2437_MONOMER or MetaCyc_GJPS_2679_MONOMER or MetaCyc_GJPS_2810_MONOMER or MetaCyc_GJPS_2990_MONOMER or MetaCyc_GJPS_3053_MONOMER

20. MNXR38093_i, EC 2.3.1.191
   H(+) + UDP-2,3-bis(3-hydroxytetradecanoyl)-D-glucosamine(2-) + holo-[acyl-carrier protein] <-> UDP-3-O-[(3R)-3-hydroxytetradecanoyl]-D-glucosamine(1-) + an (3R)-3-hydroxymyristoyl-[acp]  (intracellular)
   Genes: MetaCyc_GJPS_2182_MONOMER

21. MNXR38095_i, EC 2.3.1.129
   UDP-N-acetyl-alpha-D-glucosamine(2-) + an (3R)-3-hydroxymyristoyl-[acp] <-> UDP-3-O-[(3R)-3-hydroxytetradecanoyl]-N-acetyl-alpha-D-glucosamine + holo-[acyl-carrier protein]  (intracellular)
   Genes: MetaCyc_GJPS_2180_MONOMER or MetaCyc_GJPS_3059_MONOMER

22. MNXR37831_i
   3 H2O + isobutyryl-CoA + 2 a malonyl-[acp] <-> CoA + 4 dioxygen + 8-methylnonenoate + 2 holo-[acyl-carrier protein]  (intracellular)
   Genes: MetaCyc_GJPS_2437_MONOMER

23. MNXR37887_i, EC 3.1.2.14
   H2O + a palmitoyl-[acp] <-> H(+) + palmitate + holo-[acyl-carrier protein]  (intracellular)

24. MNXR62017_i, EC 2.3.1.39
   H(+) + holo-[acyl-carrier protein] + malonyl-CoA <-> CoA + a malonyl-[acp]  (intracellular)
   Genes: MetaCyc_GJPS_2437_MONOMER or MetaCyc_GJPS_2991_MONOMER

25. MNXR37884_i, EC 2.3.1.41
   CO(2) + a 3-oxo-myristoyl-[acp] + holo-[acyl-carrier protein] <-> a dodecanoyl-[acp] + a malonyl-[acp]  (intracellular)
   Genes: MetaCyc_GJPS_1128_MONOMER

26. MNXR37881_i, EC 2.3.1.41
   CO(2) + a 3-oxo-octanoyl-[acp] + holo-[acyl-carrier protein] <-> a malonyl-[acp] + a hexanoyl-[acp]  (intracellular)
   Genes: MetaCyc_GJPS_1128_MONOMER

27. MNXR24531_i, EC 2.3.1.41
   CoA + CO(2) + a 3-oxo-behenoyl-[acp] <-> icosanoyl-CoA(4-) + a malonyl-[acp]  (intracellular)
   Genes: MetaCyc_GJPS_2988_MONOMER or MetaCyc_GJPS_3129_MONOMER or MetaCyc_GJPS_1128_MONOMER

28. MNXR37882_i, EC 2.3.1.41
   CO(2) + a 3-oxo-decanoyl-[acp] + holo-[acyl-carrier protein] <-> an octanoyl-[acp] + a malonyl-[acp]  (intracellular)
   Genes: MetaCyc_GJPS_1128_MONOMER

29. MNXR23950_i, EC 1.3.1.9
   H(+) + NADH(2-) + a trans oct-2-enoyl-[acp] <-> an octanoyl-[acp] + NAD(+)  (intracellular)

30. MNXR23869_i, EC 1.3.1.39
   H(+) + NADPH + a trans oct-2-enoyl-[acp] <-> NADP(+) + an octanoyl-[acp]  (intracellular)
   Genes: MetaCyc_GJPS_2437_MONOMER or MetaCyc_GJPS_3290_MONOMER

31. MNXR63794_i, EC 2.3.1.41
   H(+) + an octanoyl-[acp] + malonyl-CoA <-> CoA + CO(2) + a 3-oxo-decanoyl-[acp]  (intracellular)
   Genes: MetaCyc_GJPS_2437_MONOMER or MetaCyc_GJPS_1128_MONOMER

32. 2-Oxoglutarate dehydrogenase complex (MNXR595_i), EC 1.2.1.52, 1.2.4.2, 1.8.1.4, 2.3.1.61
   CoA + 2-oxoglutarate + NAD(+) <-> NADH(2-) + CO(2) + succinyl-CoA(5-)  (intracellular)
   Genes: lpdA or GDIA_RS10670 or odhB or lpdA

33. 2-oxoglutarate:[dihydrolipoyllysine-residue succinyltransferase]-lipoyllysine 2-oxidoreductase (decarboxylating, acceptor-succinylating) (MNXR48458_i), EC 1.2.4.2
   2 H(+) + 2-oxoglutarate + Enzyme N6-(lipoyl)lysine <-> CO(2) + [Dihydrolipoyllysine-residue succinyltransferase] S-succinyldihydrolipoyllysine  (intracellular)
   Genes: lpdA or GDIA_RS10670 or odhB or lpdA

34. RXN-13158.c (MNXR5662_i), EC 1.1.1.85
   NAD(+) + (2R,3S)-3-isopropylmalate(2-) <-> NADH(2-) + CO(2) + 4-methyl-2-oxopentanoate  (intracellular)
   Genes: leuB or MetaCyc_GJPS_3139_MONOMER

35. MNXR22907_i, EC 4.1.1.1
   H(+) + 4-methyl-2-oxopentanoate <-> CO(2) + 3-methylbutanal  (intracellular)
   Genes: MetaCyc_GJPS_178_MONOMER

36. 3-Methylbutanol:NAD(P) oxidoreductase (MNXR16261_i), EC 1.1.1.1, 1.1.1.265
   H(+) + NADH(2-) + 3-methylbutanal <-> isoamylol + NAD(+)  (intracellular)
   Genes: MetaCyc_GJPS_871_MONOMER or MetaCyc_GJPS_913_MONOMER or MetaCyc_GJPS_1554_MONOMER or MetaCyc_GJPS_1820_MONOMER or MetaCyc_GJPS_1886_MONOMER or MetaCyc_GJPS_2077_MONOMER or MetaCyc_GJPS_2078_MONOMER or MetaCyc_GJPS_2496_MONOMER or MetaCyc_GJPS_2514_MONOMER or MetaCyc_GJPS_3338_MONOMER

37. 2-Propyn-1-al:NAD+ oxidoreductase (MNXR15207_i), EC 1.2.1.3
   H2O + prop-2-ynal + NAD(+) <-> 2 H(+) + NADH(2-) + propynoate  (intracellular)
   Genes: amaB or exaC or GDIA_RS07710 or exaC

38. (S)-3-methyl-2-oxopentanoate:NAD+ 2-oxidoreductase (CoA-methylbutanoylating) (MNXR32040_i), EC 1.2.1.-, 1.2.1.25
   CoA + (S)-3-methyl-2-oxovalerate + NAD(+) <-> NADH(2-) + CO(2) + 2-methylbutanoyl-CoA  (intracellular)
   Genes: MetaCyc_GJPS_1753_MONOMER

39. MNXR37192_i, EC 2.3.1.168
   2-methylbutanoyl-CoA + an [apo BCAA dehydrogenase E2 protein] N6-dihydrolipoyl-L-lysine <-> [lipoamide acyltransferase] N6-S-[2-methylbutanoyl]dihydrolipoyl-L-lysine + CoA  (intracellular)

40. MNXR20554_i, EC 1.2.4.4
   (S)-3-methyl-2-oxovalerate + an [apo BCAA dehydrogenase E2 protein] N6-lipoyl-L-lysine <-> [lipoamide acyltransferase] N6-S-[2-methylbutanoyl]dihydrolipoyl-L-lysine + CO(2)  (intracellular)
   Genes: MetaCyc_GJPS_1752_MONOMER

41. MNXR61463_i, EC 1.2.4.4
   H(+) + 3-methyl-2-oxobutanoate + an [apo BCAA dehydrogenase E2 protein] N6-lipoyl-L-lysine <-> an [apo BCAA dehydrogenase E2 protein] N6-S-[2-methylpropanoyl]dihydrolipoyl-L-lysine + CO(2)  (intracellular)

42. MNXR19382_i, EC 2.3.1.168
   isobutyryl-CoA + an [apo BCAA dehydrogenase E2 protein] N6-dihydrolipoyl-L-lysine <-> an [apo BCAA dehydrogenase E2 protein] N6-S-[2-methylpropanoyl]dihydrolipoyl-L-lysine + CoA  (intracellular)

43. 3-methyl-2-oxobutanoate:NAD+ oxidoreductase (CoA-mehtylpropanoylating) (MNXR3956_i), EC 1.2.1.25
   CoA + 3-methyl-2-oxobutanoate + NAD(+) <-> NADH(2-) + CO(2) + isobutyryl-CoA  (intracellular)
   Genes: MetaCyc_GJPS_1753_MONOMER

44. formate:acceptor oxidoreductase (MNXR57340_i), EC 1.1.99.33
   H(+) + formate + an oxidized electron acceptor <-> CO(2) + AH2  (intracellular)
   Genes: MetaCyc_GJPS_1162_MONOMER

45. succinate:acceptor oxidoreductase (MNXR56677_i), EC 1.3.99.1
   AH2 + fumarate(2-) <-> succinate(2-) + an oxidized electron acceptor  (intracellular)
   Genes: GDIA_RS10610 or sdhA or sdhD or sdhC

46. D-Gluconate:acceptor 2-oxidoreductase (MNXR56657_i), EC 1.1.99.3
   AH2 + 2-dehydro-D-gluconate <-> D-gluconate + an oxidized electron acceptor  (intracellular)
   Genes: MetaCyc_GJPS_3491_MONOMER

47. L-sorbose:acceptor 1-oxidoreductase (MNXR61183_i), EC 1.1.99.32
   AH2 + L-xylo-hexos-2-ulose <-> L-sorbopyranose + an oxidized electron acceptor  (intracellular)
   Genes: MetaCyc_GJPS_1554_MONOMER

48. D-Sorbitol:(acceptor) 1-oxidoreductase (MNXR59278_i), EC 1.1.99.21
   AH2 + L-sorbopyranose <-> D-glucitol + an oxidized electron acceptor  (intracellular)
   Genes: MetaCyc_GJPS_871_MONOMER

49. NADH:acceptor oxidoreductase (MNXR56309_i), EC 1.6.99.3, 1.6.99.5
   H(+) + NADH(2-) + an oxidized electron acceptor <-> AH2 + NAD(+)  (intracellular)
   Genes: MetaCyc_GJPS_601_MONOMER or MetaCyc_GJPS_2500_MONOMER or MetaCyc_GJPS_2501_MONOMER or MetaCyc_GJPS_2502_MONOMER or MetaCyc_GJPS_2503_MONOMER or MetaCyc_GJPS_2504_MONOMER or MetaCyc_GJPS_2505_MONOMER or MetaCyc_GJPS_2506_MONOMER or MetaCyc_GJPS_2507_MONOMER or MetaCyc_GJPS_2508_MONOMER or MetaCyc_GJPS_2509_MONOMER or MetaCyc_GJPS_2512_MONOMER or MetaCyc_GJPS_3078_MONOMER or MetaCyc_GJPS_3079_MONOMER or MetaCyc_GJPS_3080_MONOMER or MetaCyc_GJPS_3081_MONOMER or MetaCyc_GJPS_3083_MONOMER or MetaCyc_GJPS_3086_MONOMER or MetaCyc_GJPS_3088_MONOMER or MetaCyc_GJPS_3369_MONOMER or MetaCyc_GJPS_318_MONOMER or MetaCyc_GJPS_2511_MONOMER or MetaCyc_GJPS_3082_MONOMER or MetaCyc_GJPS_3084_MONOMER or MetaCyc_GJPS_3085_MONOMER or MetaCyc_GJPS_3087_MONOMER or MetaCyc_GJPS_3089_MONOMER

50. donor:hydrogen-peroxide oxidoreductase (MNXR59494_i), EC 1.11.1.16, 1.11.1.21, 1.11.1.7
   2 H2O + an oxidized electron acceptor <-> hydrogen peroxide + AH2  (intracellular)
   Genes: MetaCyc_GJPS_85_MONOMER or MetaCyc_GJPS_473_MONOMER

51. MNXR62680_i, EC 1.3.99.-
   AH2 + (2E)-3-[(3aS,4S,5R,7aS)-5-hydroxy-7a-methyl-1-oxo-octahydro-1H-inden-4-yl]prop-2-enoyl-CoA <-> 5-hydroxy-3-[(3aS,4S,5R,7aS)-7a-methyl-1,5-dioxo-octahydro-1H-inden-4-yl]propanoyl-CoA + an oxidized electron acceptor  (intracellular)

52. MNXR22342_i, EC 1.1.1.145
   H(+) + NADPH + 3-[(3aS,4S,7aS)-7a-methyl-1,5-dioxo-octahydro-1H-inden-4-yl]propanoyl-CoA <-> 5-hydroxy-3-[(3aS,4S,5R,7aS)-7a-methyl-1,5-dioxo-octahydro-1H-inden-4-yl]propanoyl-CoA + NADP(+)  (intracellular)

53. MNXR64052_i, EC 1.1.1.100
   H(+) + a cis-delta7-3-oxo-C26:1-[acp] + NADPH <-> a cis-delta7-3-hydroxyC26:1-[acp] + NADP(+)  (intracellular)
   Genes: MetaCyc_GJPS_228_MONOMER or MetaCyc_GJPS_238_MONOMER or MetaCyc_GJPS_268_MONOMER or MetaCyc_GJPS_1923_MONOMER or MetaCyc_GJPS_2679_MONOMER or MetaCyc_GJPS_2810_MONOMER or MetaCyc_GJPS_2990_MONOMER or MetaCyc_GJPS_3053_MONOMER

54. NADPH2:quinone oxidoreductase (MNXR35716_i), EC 1.6.5.5
   a quinone + NADPH <-> NADP(+) + semiquinone  (intracellular)
   Genes: MetaCyc_GJPS_529_MONOMER or MetaCyc_GJPS_1253_MONOMER

55. MNXR64073_i, EC 1.1.1.100
   H(+) + a cis,cis-delta9,27-3-oxo-C46:2-[acp] + NADPH <-> a cis,cis-delta9,27-3-hydroxyC46:2-[acp] + NADP(+)  (intracellular)
   Genes: MetaCyc_GJPS_228_MONOMER or MetaCyc_GJPS_238_MONOMER or MetaCyc_GJPS_268_MONOMER or MetaCyc_GJPS_1923_MONOMER or MetaCyc_GJPS_2679_MONOMER or MetaCyc_GJPS_2810_MONOMER or MetaCyc_GJPS_2990_MONOMER or MetaCyc_GJPS_3053_MONOMER

56. MNXR64065_i, EC 1.1.1.100
   H(+) + a cis,cis-delta15,27-3-oxo-C46:2-[acp] + NADPH <-> a cis,cis-delta15,27-3-hydroxyC46:2-[acp] + NADP(+)  (intracellular)
   Genes: MetaCyc_GJPS_228_MONOMER or MetaCyc_GJPS_238_MONOMER or MetaCyc_GJPS_268_MONOMER or MetaCyc_GJPS_1923_MONOMER or MetaCyc_GJPS_2679_MONOMER or MetaCyc_GJPS_2810_MONOMER or MetaCyc_GJPS_2990_MONOMER or MetaCyc_GJPS_3053_MONOMER

57. NADPH:quinone oxidoreductase (MNXR60400_i), EC 1.6.5.10, 1.6.5.2
   H(+) + a quinone + NADPH <-> a quinol + NADP(+)  (intracellular)
   Genes: MetaCyc_GJPS_221_MONOMER or MetaCyc_GJPS_267_MONOMER or MetaCyc_GJPS_346_MONOMER or MetaCyc_GJPS_529_MONOMER or MetaCyc_GJPS_1253_MONOMER

58. MNXR64180_i, EC 1.1.5.8
   a quinone + shikimate <-> a quinol + 3-Dehydroshikimate  (intracellular)
   Genes: MetaCyc_GJPS_15_MONOMER or MetaCyc_GJPS_3013_MONOMER

59. MNXR37177_i, EC 1.1.5.4
   a quinone + (S)-malate <-> a quinol + oxaloacetate  (intracellular)
   Genes: MetaCyc_GJPS_1654_MONOMER or MetaCyc_GJPS_2200_MONOMER

60. citrate oxaloacetate-lyase (forming acetate from the pro-S carboxymethyl group of citrate) (MNXR1171_i), EC 4.1.3.6
   citrate <-> acetate + oxaloacetate  (intracellular)
   Genes: gltA

61. O3-acetyl-L-serine:thiosulfate 2-amino-2-carboxyethyltransferase (reducing, L-cysteine-forming) (MNXR15807_i), EC 2.5.1.47, 2.5.1.49, 4.2.99.8
   H(+) + thioredoxin + trioxidosulfanidosulfate(1-) + O-acetyl-L-serine zwitterion <-> thioredoxin disulfide + acetate + L-cysteine zwitterion + HSO(3)(-)  (intracellular)
   Genes: GDIA_RS06345 or cysK

62. O3-Acetyl-L-serine acetate-lyase (adding hydrogen sulfide) (MNXR15376_i), EC 2.5.1.47
   2 H(+) + acetate + L-selenocysteine zwitterion <-> H(+) + O-acetyl-L-serine zwitterion + hydrogen selenide  (intracellular)
   Genes: MetaCyc_GJPS_747_MONOMER or MetaCyc_GJPS_1504_MONOMER

63. MNXR62703_i
   H(+) + NADPH + glutathioselenol(1-) <-> NADP(+) + glutathione + hydrogen selenide  (intracellular)

64. MNXR20655_i, EC 1.8.4.-
   2 glutathione + an oxidized glutaredoxin <-> glutathione disulfide(2-) + a reduced glutaredoxin  (intracellular)

65. MNXR24028_i, EC 1.20.4.1
   H2O + arsenite(1-) + an oxidized glutaredoxin <-> a reduced glutaredoxin + arsenate(2-)  (intracellular)
   Genes: MetaCyc_GJPS_3711_MONOMER

66. MNXR62674_i, EC 1.8.4.9
   3 H(+) + selenous acid + AMP + glutathione disulfide(2-) <-> 2 H(+) + adenosine 5'-phosphoselenate + 2 glutathione  (intracellular)

67. S-(2-Hydroxyacyl)glutathione hydrolase (MNXR59599_i), EC 3.1.2.6
   H2O + S-(2-hydroxyacyl)glutathione <-> glutathione + 2-hydroxy carboxylate  (intracellular)
   Genes: MetaCyc_GJPS_3365_MONOMER

68. MNXR62701_i
   H(+) + NADPH + selenodiglutathione(2-) <-> H(+) + NADP(+) + glutathione + glutathioselenol(1-)  (intracellular)

69. MNXR63158_i, EC 2.5.1.18
   glutathione + 4-hydroxynon-2-enal <-> 4-hydroxy-2-nonenal-glutathione conjugate  (intracellular)
   Genes: MetaCyc_GJPS_1020_MONOMER or MetaCyc_GJPS_2321_MONOMER or MetaCyc_GJPS_2409_MONOMER or MetaCyc_GJPS_2926_MONOMER or MetaCyc_GJPS_3218_MONOMER or MetaCyc_GJPS_3915_MONOMER

70. MNXR63159_i, EC 3.4.19.9
   H2O + 4-hydroxy-2-nonenal-glutathione conjugate <-> L-glutamate + 4-hydroxy-2-nonenal-[Cys-Gly] conjugate  (intracellular)

71. MNXR63614_i, EC 6.3.5.11
   2 H2O + 2 ATP + 2 L-glutamine zwitterion + cobyrinate <-> 3 H(+) + 2 ADP + 2 L-glutamate + 2 phosphate + cob(II)yrinic acid a,c diamide(4-)  (intracellular)
   Genes: MetaCyc_GJPS_113_MONOMER or MetaCyc_GJPS_3919_MONOMER

72. MNXR62101_i, EC 1.16.8.1
   3 H(+) + flavin mononucleotide + 2 cob(I)yrinate a,c-diamide <-> FMNH2 + 2 cob(II)yrinic acid a,c diamide(4-)  (intracellular)
   Genes: MetaCyc_GJPS_663_MONOMER

73. MNXR23444_i, EC 1.14.99.40
   H(+) + NADH(2-) + FMNH2 + dioxygen <-> 5,6-dimethylbenzimidazole + D-erythrose 4-phosphate(2-) + unknown + NAD(+)  (intracellular)
   Genes: MetaCyc_GJPS_663_MONOMER

74. MNXR61443_i, EC 1.1.1.178
   H(+) + NADH(2-) + 2-methylacetoacetyl-CoA(4-) <-> 2-methyl-3-hydroxybutyryl-CoA + NAD(+)  (intracellular)

75. MNXR64201_i, EC 4.2.1.17
   H2O + 2-methylbut-2-enoyl-CoA <-> 2-methyl-3-hydroxybutyryl-CoA  (intracellular)
   Genes: MetaCyc_GJPS_326_MONOMER or MetaCyc_GJPS_1265_MONOMER

76. MNXR21918_i, EC 1.1.1.264, 1.1.1.n8
   H(+) + NADH(2-) + 5-dehydro-D-gluconate <-> L-idonate + NAD(+)  (intracellular)

77. MNXR6719_i, EC 1.1.1.128, 1.1.1.264
   H(+) + NADPH + 5-dehydro-D-gluconate <-> L-idonate + NADP(+)  (intracellular)
   Genes: MetaCyc_GJPS_1221_MONOMER

78. RXN0-7021
   2-dehydro-L-idonate + NADPH + H(+) <-> L-idonate + NADP(+)  (intracellular)
   Genes: MetaCyc_GJPS_3491_MONOMER

79. MNXR64059_i, EC 1.1.1.100
   H(+) + a cis,cis-delta19,37-3-oxo-C56:2-[acp] + NADPH <-> a cis,cis-delta19,37-3-hydroxy-C56:2-[acp] + NADP(+)  (intracellular)
   Genes: MetaCyc_GJPS_228_MONOMER or MetaCyc_GJPS_238_MONOMER or MetaCyc_GJPS_268_MONOMER or MetaCyc_GJPS_1923_MONOMER or MetaCyc_GJPS_2679_MONOMER or MetaCyc_GJPS_2810_MONOMER or MetaCyc_GJPS_2990_MONOMER or MetaCyc_GJPS_3053_MONOMER

80. MNXR64051_i, EC 1.1.1.100
   H(+) + a cis-delta15-3-oxo-C34:1-[acp] + NADPH <-> a cis-delta15-3-hydroxyC34:1-[acp] + NADP(+)  (intracellular)
   Genes: MetaCyc_GJPS_228_MONOMER or MetaCyc_GJPS_238_MONOMER or MetaCyc_GJPS_268_MONOMER or MetaCyc_GJPS_1923_MONOMER or MetaCyc_GJPS_2679_MONOMER or MetaCyc_GJPS_2810_MONOMER or MetaCyc_GJPS_2990_MONOMER or MetaCyc_GJPS_3053_MONOMER

81. MNXR64039_i, EC 1.1.1.100
   H(+) + a cis-delta13-3-oxo-C32:1-[acp] + NADPH <-> a cis-delta13-3-hydroxyC32:1-[acp] + NADP(+)  (intracellular)
   Genes: MetaCyc_GJPS_228_MONOMER or MetaCyc_GJPS_238_MONOMER or MetaCyc_GJPS_268_MONOMER or MetaCyc_GJPS_1923_MONOMER or MetaCyc_GJPS_2679_MONOMER or MetaCyc_GJPS_2810_MONOMER or MetaCyc_GJPS_2990_MONOMER or MetaCyc_GJPS_3053_MONOMER

82. MNXR23888_i, EC 1.1.1.100
   H(+) + a 3-oxo-petroslinoyl-[acp] + NADPH <-> a (R)-3-hydroxypetroselinoyl-[acp] + NADP(+)  (intracellular)
   Genes: MetaCyc_GJPS_228_MONOMER or MetaCyc_GJPS_238_MONOMER or MetaCyc_GJPS_268_MONOMER or MetaCyc_GJPS_1923_MONOMER or MetaCyc_GJPS_2679_MONOMER or MetaCyc_GJPS_2810_MONOMER or MetaCyc_GJPS_2990_MONOMER or MetaCyc_GJPS_3053_MONOMER

83. MNXR23889_i, EC 4.2.1.-
   a petrosel-2-enoyl-[acp] + H2O <-> a (R)-3-hydroxypetroselinoyl-[acp]  (intracellular)

84. MNXR21506_i, EC 1.1.1.100
   H(+) + a 3-oxo-glutaryl-[acp] methyl ester + NADPH <-> a 3R-hydroxyglutaryl-[acp] methyl ester + NADP(+)  (intracellular)
   Genes: MetaCyc_GJPS_228_MONOMER or MetaCyc_GJPS_238_MONOMER or MetaCyc_GJPS_268_MONOMER or MetaCyc_GJPS_1923_MONOMER or MetaCyc_GJPS_2679_MONOMER or MetaCyc_GJPS_2810_MONOMER or MetaCyc_GJPS_2990_MONOMER or MetaCyc_GJPS_3053_MONOMER

85. MNXR21507_i, EC 4.2.1.59
   a 3R-hydroxyglutaryl-[acp] methyl ester <-> an enoylglutaryl-[acp] methyl ester + H2O  (intracellular)

86. MNXR21508_i, EC 1.3.1.10
   H(+) + an enoylglutaryl-[acp] methyl ester + NADPH <-> a glutaryl-[acp] methyl ester + NADP(+)  (intracellular)
   Genes: MetaCyc_GJPS_3290_MONOMER

87. MNXR37413_i, EC 2.3.1.41
   a 3-oxo-pimelyl-[acp] methyl ester + CO(2) + holo-[acyl-carrier protein] <-> a glutaryl-[acp] methyl ester + a malonyl-[acp]  (intracellular)
   Genes: MetaCyc_GJPS_1128_MONOMER

88. MNXR37883_i, EC 2.3.1.41
   CO(2) + a 3-oxo-dodecanoyl-[acp] + holo-[acyl-carrier protein] <-> a decanoyl-[acp] + a malonyl-[acp]  (intracellular)
   Genes: MetaCyc_GJPS_1128_MONOMER

89. MNXR63795_i, EC 2.3.1.41
   H(+) + a decanoyl-[acp] + malonyl-CoA <-> CoA + CO(2) + a 3-oxo-dodecanoyl-[acp]  (intracellular)
   Genes: MetaCyc_GJPS_2437_MONOMER or MetaCyc_GJPS_1128_MONOMER

90. MNXR23874_i, EC 1.1.1.100
   H(+) + NADPH + a 3-oxo-dodecanoyl-[acp] <-> a (R)-3-hydroxydodecanoyl-[acp] + NADP(+)  (intracellular)
   Genes: MetaCyc_GJPS_228_MONOMER or MetaCyc_GJPS_238_MONOMER or MetaCyc_GJPS_268_MONOMER or MetaCyc_GJPS_1923_MONOMER or MetaCyc_GJPS_2437_MONOMER or MetaCyc_GJPS_2679_MONOMER or MetaCyc_GJPS_2810_MONOMER or MetaCyc_GJPS_2990_MONOMER or MetaCyc_GJPS_3053_MONOMER

91. MNXR23875_i, EC 4.2.1.59
   H2O + a trans dodec-2-enoyl-[acp] <-> a (R)-3-hydroxydodecanoyl-[acp]  (intracellular)
   Genes: MetaCyc_GJPS_2437_MONOMER

92. MNXR64079_i, EC 1.1.1.100
   H(+) + a cis,cis-delta17,29-3-oxo-C48:2-[acp] + NADPH <-> a cis,cis-delta17,29-3-hydroxyC48:2-[acp] + NADP(+)  (intracellular)
   Genes: MetaCyc_GJPS_228_MONOMER or MetaCyc_GJPS_238_MONOMER or MetaCyc_GJPS_268_MONOMER or MetaCyc_GJPS_1923_MONOMER or MetaCyc_GJPS_2679_MONOMER or MetaCyc_GJPS_2810_MONOMER or MetaCyc_GJPS_2990_MONOMER or MetaCyc_GJPS_3053_MONOMER

93. MNXR64035_i, EC 1.1.1.100
   H(+) + a cis-delta9-3-oxo-C28:1-[acp] + NADPH <-> a cis-delta9-3-hydroxyC28:1-[acp] + NADP(+)  (intracellular)
   Genes: MetaCyc_GJPS_228_MONOMER or MetaCyc_GJPS_238_MONOMER or MetaCyc_GJPS_268_MONOMER or MetaCyc_GJPS_1923_MONOMER or MetaCyc_GJPS_2679_MONOMER or MetaCyc_GJPS_2810_MONOMER or MetaCyc_GJPS_2990_MONOMER or MetaCyc_GJPS_3053_MONOMER

94. MNXR64021_i, EC 1.1.1.100
   H(+) + a cis-delta11-3-oxo-C30:1-[acp] + NADPH <-> a cis-delta11-3-hydroxyC30:1-[acp] + NADP(+)  (intracellular)
   Genes: MetaCyc_GJPS_228_MONOMER or MetaCyc_GJPS_238_MONOMER or MetaCyc_GJPS_268_MONOMER or MetaCyc_GJPS_1923_MONOMER or MetaCyc_GJPS_2679_MONOMER or MetaCyc_GJPS_2810_MONOMER or MetaCyc_GJPS_2990_MONOMER or MetaCyc_GJPS_3053_MONOMER

95. MNXR63636_i, EC 1.2.1.76
   H(+) + NADPH + succinyl-CoA <-> CoA + 4-oxobutanoate + NADP(+)  (intracellular)
   Genes: MetaCyc_GJPS_351_MONOMER or MetaCyc_GJPS_424_MONOMER or MetaCyc_GJPS_2521_MONOMER or MetaCyc_GJPS_2739_MONOMER

96. MNXR23882_i, EC 1.1.1.100
   H(+) + NADPH + a 3-oxo-palmitoyl-[acp] <-> an (R)-3-hydroxypalmitoyl-[acp] + NADP(+)  (intracellular)
   Genes: MetaCyc_GJPS_228_MONOMER or MetaCyc_GJPS_238_MONOMER or MetaCyc_GJPS_268_MONOMER or MetaCyc_GJPS_1923_MONOMER or MetaCyc_GJPS_2437_MONOMER or MetaCyc_GJPS_2679_MONOMER or MetaCyc_GJPS_2810_MONOMER or MetaCyc_GJPS_2990_MONOMER or MetaCyc_GJPS_3053_MONOMER

97. MNXR20008_i, EC 4.2.1.59
   H2O + a trans hexadecenoyl-[acp] <-> an (R)-3-hydroxypalmitoyl-[acp]  (intracellular)
   Genes: MetaCyc_GJPS_2437_MONOMER

98. MNXR64043_i, EC 1.1.1.100
   H(+) + a cis-delta21-3-oxo-C40:1-[acp] + NADPH <-> a cis-delta21-3-hydroxyC40:1-[acp] + NADP(+)  (intracellular)
   Genes: MetaCyc_GJPS_228_MONOMER or MetaCyc_GJPS_238_MONOMER or MetaCyc_GJPS_268_MONOMER or MetaCyc_GJPS_1923_MONOMER or MetaCyc_GJPS_2679_MONOMER or MetaCyc_GJPS_2810_MONOMER or MetaCyc_GJPS_2990_MONOMER or MetaCyc_GJPS_3053_MONOMER

99. MNXR64012_i, EC 1.1.1.100
   H(+) + a cis-delta19-3-oxo-C38:1-[acp] + NADPH <-> a cis-delta19-3-hydroxyC38:1-[acp] + NADP(+)  (intracellular)
   Genes: MetaCyc_GJPS_228_MONOMER or MetaCyc_GJPS_238_MONOMER or MetaCyc_GJPS_268_MONOMER or MetaCyc_GJPS_1923_MONOMER or MetaCyc_GJPS_2679_MONOMER or MetaCyc_GJPS_2810_MONOMER or MetaCyc_GJPS_2990_MONOMER or MetaCyc_GJPS_3053_MONOMER

100. MNXR64031_i, EC 1.1.1.100
   H(+) + a cis,cis-delta13,25-3-oxo-C44:2-[acp] + NADPH <-> a cis,cis-delta13,25-3-hydroxyC44:2-[acp] + NADP(+)  (intracellular)
   Genes: MetaCyc_GJPS_228_MONOMER or MetaCyc_GJPS_238_MONOMER or MetaCyc_GJPS_268_MONOMER or MetaCyc_GJPS_1923_MONOMER or MetaCyc_GJPS_2679_MONOMER or MetaCyc_GJPS_2810_MONOMER or MetaCyc_GJPS_2990_MONOMER or MetaCyc_GJPS_3053_MONOMER

101. MNXR23892_i, EC 1.1.1.100
   H(+) + a 3-oxo-cis-vaccenoyl-[acp] + NADPH <-> a (R)-3-hydroxy-cis-vaccenoyl-[acp] + NADP(+)  (intracellular)
   Genes: MetaCyc_GJPS_228_MONOMER or MetaCyc_GJPS_238_MONOMER or MetaCyc_GJPS_268_MONOMER or MetaCyc_GJPS_1923_MONOMER or MetaCyc_GJPS_2679_MONOMER or MetaCyc_GJPS_2810_MONOMER or MetaCyc_GJPS_2990_MONOMER or MetaCyc_GJPS_3053_MONOMER

102. MNXR23893_i, EC 4.2.1.59
   a (R)-3-hydroxy-cis-vaccenoyl-[acp] <-> a cis-vaccen-2-enoyl-[acp] + H2O  (intracellular)

103. MNXR23894_i
   H(+) + a cis-vaccen-2-enoyl-[acp] + NADPH <-> a cis-vaccenoyl-[acp] + NADP(+)  (intracellular)

104. MNXR37890_i, EC 3.1.2.14
   H(+) + cis-vaccenate + holo-[acyl-carrier protein] <-> a cis-vaccenoyl-[acp] + H2O  (intracellular)

105. MNXR20965_i, EC 1.1.1.100
   H(+) + a 3-oxo-cis-Δ7-tetradecenoyl-[acp] + NADPH <-> a 3R-hydroxy cis Δ7-tetradecenoyl-[acp] + NADP(+)  (intracellular)
   Genes: MetaCyc_GJPS_228_MONOMER or MetaCyc_GJPS_238_MONOMER or MetaCyc_GJPS_268_MONOMER or MetaCyc_GJPS_1923_MONOMER or MetaCyc_GJPS_2679_MONOMER or MetaCyc_GJPS_2810_MONOMER or MetaCyc_GJPS_2990_MONOMER or MetaCyc_GJPS_3053_MONOMER

106. MNXR20966_i, EC 4.2.1.59
   a 3R-hydroxy cis Δ7-tetradecenoyl-[acp] <-> a trans-Δ3-cis-Δ7-tetradecenoyl-[acp] + H2O  (intracellular)

107. MNXR20967_i, EC 1.3.1.10
   H(+) + a trans-Δ3-cis-Δ7-tetradecenoyl-[acp] + NADPH <-> a cis-Δ7-tetradecenoyl-[acp] + NADP(+)  (intracellular)
   Genes: MetaCyc_GJPS_3290_MONOMER

108. MNXR37316_i, EC 2.3.1.41
   a 3-oxo-cis-Δ9-hexadecenoyl-[acp] + CO(2) + holo-[acyl-carrier protein] <-> a cis-Δ7-tetradecenoyl-[acp] + a malonyl-[acp]  (intracellular)
   Genes: MetaCyc_GJPS_1128_MONOMER

109. MNXR64018_i, EC 2.3.1.41
   a cis-delta19-C38:1-[acp] + a malonyl-[acp] <-> a cis-delta21-3-oxo-C40:1-[acp] + CO(2) + holo-[acyl-carrier protein]  (intracellular)
   Genes: MetaCyc_GJPS_1128_MONOMER

110. RXN3O-1803
   a palmitoyl-[acp] + a malonyl-[acp] <-> a 3-oxo-stearoyl-[acp] + CO(2) + holo-[acyl-carrier protein]  (intracellular)
   Genes: MetaCyc_GJPS_1128_MONOMER

111. MNXR23932_i, EC 1.1.1.100
   H(+) + a 3-oxo-stearoyl-[acp] + NADPH <-> a (R)-3-hydroxystearoyl-[acp] + NADP(+)  (intracellular)

112. MNXR23933_i, EC 4.2.1.59
   a trans-octadec-2-enoyl-[acp] + H2O <-> a (R)-3-hydroxystearoyl-[acp]  (intracellular)

113. MNXR64091_i, EC 1.1.1.100
   H(+) + a cis,cis-delta19,31-3-oxo-C50:2-[acp] + NADPH <-> a cis,cis-delta19,31-3-hydroxyC50:2-[acp] + NADP(+)  (intracellular)
   Genes: MetaCyc_GJPS_228_MONOMER or MetaCyc_GJPS_238_MONOMER or MetaCyc_GJPS_268_MONOMER or MetaCyc_GJPS_1923_MONOMER or MetaCyc_GJPS_2679_MONOMER or MetaCyc_GJPS_2810_MONOMER or MetaCyc_GJPS_2990_MONOMER or MetaCyc_GJPS_3053_MONOMER

114. MNXR64085_i, EC 1.1.1.100
   H(+) + a cis,cis-delta11,29-3-oxo-C48:2-[acp] + NADPH <-> a cis,cis-delta11,29-3-hydroxy C48:2-[acp] + NADP(+)  (intracellular)
   Genes: MetaCyc_GJPS_228_MONOMER or MetaCyc_GJPS_238_MONOMER or MetaCyc_GJPS_268_MONOMER or MetaCyc_GJPS_1923_MONOMER or MetaCyc_GJPS_2679_MONOMER or MetaCyc_GJPS_2810_MONOMER or MetaCyc_GJPS_2990_MONOMER or MetaCyc_GJPS_3053_MONOMER

115. MNXR24265_i, EC 1.6.5.-
   3 H(+) + methyl-1,4-benzoquinone + NADPH <-> methyl-1,4-benzoquinol + NADP(+)  (intracellular)
   Genes: MetaCyc_GJPS_267_MONOMER

116. MNXR64074_i, EC 1.1.1.100
   H(+) + a cis,cis-delta21,39-3-oxo-C58:2-[acp] + NADPH <-> a cis,cis-delta21,39-3-hydroxyC58:2-[acp] + NADP(+)  (intracellular)
   Genes: MetaCyc_GJPS_228_MONOMER or MetaCyc_GJPS_238_MONOMER or MetaCyc_GJPS_268_MONOMER or MetaCyc_GJPS_1923_MONOMER or MetaCyc_GJPS_2679_MONOMER or MetaCyc_GJPS_2810_MONOMER or MetaCyc_GJPS_2990_MONOMER or MetaCyc_GJPS_3053_MONOMER

117. MNXR64040_i, EC 1.1.1.100
   H(+) + a cis,cis-delta7,19-3-oxo-C38:2-[acp] + NADPH <-> a cis,cis-delta7,19-3-hydroxyC38:2-[acp] + NADP(+)  (intracellular)
   Genes: MetaCyc_GJPS_228_MONOMER or MetaCyc_GJPS_238_MONOMER or MetaCyc_GJPS_268_MONOMER or MetaCyc_GJPS_1923_MONOMER or MetaCyc_GJPS_2679_MONOMER or MetaCyc_GJPS_2810_MONOMER or MetaCyc_GJPS_2990_MONOMER or MetaCyc_GJPS_3053_MONOMER